# Biosynthesis of cofactors - Bacillus spizizenii TU-B-10 (part 1 of 2)
KEGG pathway bst01240
Organism: Bacillus spizizenii TU-B-10 (Prokaryotes > Bacteria > Bacilli > Bacillus)
Derived from the reference map by orthology, which does not show that the pathway is active here.
Class: Pathway map

Riboflavin biosynthesis, plants and bacteria, GTP => riboflavin/FMN/FAD (module M00125, complete in this genome)
Step 1: GTP => 2,5-Diamino-6-(5-phospho-D-ribosylamino)pyrimidin-4(3H)-one. GTP + 4 H2O <=> Formate + 2,5-Diamino-6-(5-phospho-D-ribosylamino)pyrimidin-4(3H)-one + 2 Orthophosphate (R00425, EC 3.5.4.25). Catalysed by 3,4-dihydroxy 2-butanone 4-phosphate synthase / GTP cyclohydrolase II: ribA (GYO_2559).
Step 2: 2,5-Diamino-6-(5-phospho-D-ribosylamino)pyrimidin-4(3H)-one => 5-Amino-6-(5'-phosphoribosylamino)uracil. 2,5-Diamino-6-(5-phospho-D-ribosylamino)pyrimidin-4(3H)-one + H2O <=> 5-Amino-6-(5'-phosphoribosylamino)uracil + Ammonia (R03459, EC 3.5.4.26). Catalysed by diaminohydroxyphosphoribosylaminopyrimidine deaminase / 5-amino-6-(5-phosphoribosylamino)uracil reductase: ribD (GYO_2561).
Step 3: 5-Amino-6-(5'-phosphoribosylamino)uracil => 5-Amino-6-(5'-phospho-D-ribitylamino)uracil. 5-Amino-6-(5'-phospho-D-ribitylamino)uracil + NADP+ <=> 5-Amino-6-(5'-phosphoribosylamino)uracil + NADPH + H+ (R03458, EC 1.1.1.193). Catalysed by diaminohydroxyphosphoribosylaminopyrimidine deaminase / 5-amino-6-(5-phosphoribosylamino)uracil reductase: ribD.
Step 4: 5-Amino-6-(5'-phospho-D-ribitylamino)uracil => 5-Amino-6-(1-D-ribitylamino)uracil. 5-Amino-6-(5'-phospho-D-ribitylamino)uracil + H2O <=> 5-Amino-6-(1-D-ribitylamino)uracil + Orthophosphate (R07280, EC 3.1.3.104). Catalysed by 5-amino-6-(5-phospho-D-ribitylamino)uracil phosphatase: GYO_0622, GYO_1416, GYO_3944.
Step 5: New starting compound: D-Ribulose 5-phosphate => L-3,4-Dihydroxybutan-2-one 4-phosphate. D-Ribulose 5-phosphate <=> L-3,4-Dihydroxybutan-2-one 4-phosphate + Formate (R07281, EC 4.1.99.12). Catalysed by 3,4-dihydroxy 2-butanone 4-phosphate synthase / GTP cyclohydrolase II: ribA.
Step 6: 5-Amino-6-(1-D-ribitylamino)uracil + L-3,4-Dihydroxybutan-2-one 4-phosphate => 6,7-Dimethyl-8-(D-ribityl)lumazine. 5-Amino-6-(1-D-ribitylamino)uracil + L-3,4-Dihydroxybutan-2-one 4-phosphate <=> 6,7-Dimethyl-8-(D-ribityl)lumazine + 2 H2O + Orthophosphate (R04457, EC 2.5.1.78). Catalysed by 6,7-dimethyl-8-ribityllumazine synthase: ribH (GYO_2558).
Step 7: 6,7-Dimethyl-8-(D-ribityl)lumazine => Riboflavin. 2 6,7-Dimethyl-8-(D-ribityl)lumazine <=> Riboflavin + 5-Amino-6-(1-D-ribitylamino)uracil (R00066, EC 2.5.1.9). Catalysed by riboflavin synthase: ribE (GYO_2560).
Step 8: Riboflavin => FMN. ATP + Riboflavin <=> ADP + FMN (R00549, EC 2.7.1.26). Catalysed by riboflavin kinase / FMN adenylyltransferase: ribF (GYO_2024).
Step 9: FMN => FAD. ATP + FMN <=> Diphosphate + FAD (R00161, EC 2.7.7.2). Catalysed by riboflavin kinase / FMN adenylyltransferase: ribF.

Menaquinone biosynthesis, chorismate (+ polyprenyl-PP) => menaquinol (module M00116, complete in this genome)
Step 1: Chorismate <=> Isochorismate (R01717, EC 5.4.4.2). Catalysed by menaquinone-specific isochorismate synthase: GYO_3337.
Step 2: Isochorismate => 2-Succinyl-5-enolpyruvyl-6-hydroxy-3-cyclohexene-1-carboxylate. Isochorismate + 2-Oxoglutarate <=> 2-Succinyl-5-enolpyruvyl-6-hydroxy-3-cyclohexene-1-carboxylate + CO2 (R08165, EC 2.2.1.9). Catalysed by 2-succinyl-5-enolpyruvyl-6-hydroxy-3-cyclohexene-1-carboxylate synthase: menD (GYO_3336).
Step 3: 2-Succinyl-5-enolpyruvyl-6-hydroxy-3-cyclohexene-1-carboxylate => (1R,6R)-6-Hydroxy-2-succinylcyclohexa-2,4-diene-1-carboxylate. 2-Succinyl-5-enolpyruvyl-6-hydroxy-3-cyclohexene-1-carboxylate <=> (1R,6R)-6-Hydroxy-2-succinylcyclohexa-2,4-diene-1-carboxylate + Pyruvate (R08166, EC 4.2.99.20). Catalysed by 2-succinyl-6-hydroxy-2,4-cyclohexadiene-1-carboxylate synthase: GYO_3335.
Step 4: (1R,6R)-6-Hydroxy-2-succinylcyclohexa-2,4-diene-1-carboxylate => 2-Succinylbenzoate. 2-Succinylbenzoate + H2O <=> (1R,6R)-6-Hydroxy-2-succinylcyclohexa-2,4-diene-1-carboxylate (R04031, EC 4.2.1.113). Catalysed by o-succinylbenzoate synthase: menC (GYO_3332).
Step 5: 2-Succinylbenzoate => 2-Succinylbenzoyl-CoA. ATP + 2-Succinylbenzoate + CoA <=> AMP + Diphosphate + 2-Succinylbenzoyl-CoA (R04030, EC 6.2.1.26). Catalysed by o-succinylbenzoate---CoA ligase: menE (GYO_3333).
Step 6: 2-Succinylbenzoyl-CoA => 1,4-Dihydroxy-2-naphthoyl-CoA. 2-Succinylbenzoyl-CoA <=> 1,4-Dihydroxy-2-naphthoyl-CoA + H2O (R07263, EC 4.1.3.36). Catalysed by naphthoate synthase: menB (GYO_3334).
Step 7: 1,4-Dihydroxy-2-naphthoyl-CoA => 1,4-Dihydroxy-2-naphthoate. 1,4-Dihydroxy-2-naphthoyl-CoA + H2O <=> 1,4-Dihydroxy-2-naphthoate + CoA (R07262, EC 3.1.2.28). Catalysed by 1,4-dihydroxy-2-naphthoyl-CoA hydrolase: GYO_3457.
Step 8: 1,4-Dihydroxy-2-naphthoate + all-trans-Polyprenyl diphosphate => Demethylmenaquinol. all-trans-Polyprenyl diphosphate + 1,4-Dihydroxy-2-naphthoate <=> Demethylmenaquinol + Diphosphate + CO2 (R10757, EC 2.5.1.74). Catalysed by 1,4-dihydroxy-2-naphthoate polyprenyltransferase: menA (GYO_4247).
Step 9: Demethylmenaquinol => Menaquinol. Demethylmenaquinol + S-Adenosyl-L-methionine <=> Menaquinol + S-Adenosyl-L-homocysteine (R09736, EC 2.1.1.163). Catalysed by demethylmenaquinone methyltransferase / 2-methoxy-6-polyprenyl-1,4-benzoquinol methylase: menG (GYO_2503).

Heme biosynthesis, bacteria, glutamyl-tRNA => coproporphyrin III => heme (module M00926, complete in this genome)
Step 1: L-Glutamyl-tRNA(Glu) => (S)-4-Amino-5-oxopentanoate. L-Glutamyl-tRNA(Glu) + NADPH + H+ <=> (S)-4-Amino-5-oxopentanoate + tRNA(Glu) + NADP+ (R04109, EC 1.2.1.70). Catalysed by glutamyl-tRNA reductase: hemA (GYO_3061).
Step 2: (S)-4-Amino-5-oxopentanoate => 5-Aminolevulinate. 5-Aminolevulinate <=> (S)-4-Amino-5-oxopentanoate (R02272, EC 5.4.3.8). Catalysed by glutamate-1-semialdehyde 2,1-aminomutase: GYO_1139, GYO_3056.
Step 3: 5-Aminolevulinate => Porphobilinogen. 2 5-Aminolevulinate <=> Porphobilinogen + 2 H2O (R00036, EC 4.2.1.24). Catalysed by porphobilinogen synthase: hemB (GYO_3057).
Step 4: Porphobilinogen => Hydroxymethylbilane. 4 Porphobilinogen + H2O <=> Hydroxymethylbilane + 4 Ammonia (R00084, EC 2.5.1.61). Catalysed by hydroxymethylbilane synthase: hemC (GYO_3059).
Step 5: Hydroxymethylbilane => Uroporphyrinogen III. Hydroxymethylbilane <=> Uroporphyrinogen III + H2O (R03165, EC 4.2.1.75). Catalysed by uroporphyrinogen-III synthase: GYO_1531, GYO_3058; uroporphyrinogen III methyltransferase / synthase: GYO_0535.
Step 6: Uroporphyrinogen III => Coproporphyrinogen III. Uroporphyrinogen III <=> Coproporphyrinogen III + 4 CO2 (R03197, EC 4.1.1.37). Catalysed by uroporphyrinogen decarboxylase: hemE (GYO_1307).
Step 7: Coproporphyrinogen III => Coproporphyrin III. Coproporphyrinogen III + 3 Oxygen <=> Coproporphyrin III + 3 Hydrogen peroxide (R04178, EC 1.3.3.15). Catalysed by protoporphyrinogen/coproporphyrinogen III oxidase: hemG (GYO_1310).
Step 8: Coproporphyrin III => Fe-coproporphyrin III. Fe-coproporphyrin III + 2 H+ <=> Coproporphyrin III + Fe2+ (R11329, EC 4.99.1.9). Catalysed by protoporphyrin/coproporphyrin ferrochelatase: hemH (GYO_1309).
Step 9: Fe-coproporphyrin III => Heme. Fe-coproporphyrin III + 2 Hydrogen peroxide <=> Heme + 2 CO2 + 4 H2O (R11522, EC 1.3.98.5). Catalysed by hydrogen peroxide-dependent heme synthase: GYO_4153.

Thiamine biosynthesis, prokaryotes, AIR (+ DXP/glycine) => TMP/TPP (module M00895, complete in this genome)
Step 1: Sulfur-carrier protein => Adenylyl-[sulfur-carrier protein]. Sulfur-carrier protein + ATP <=> Adenylyl-[sulfur-carrier protein] + Diphosphate (R07459, EC 2.7.7.73). Catalysed by sulfur carrier protein ThiS adenylyltransferase: GYO_1475.
Step 2: Adenylyl-[sulfur-carrier protein] => Thiocarboxy-[sulfur-carrier protein]. [Enzyme]-S-sulfanylcysteine + Adenylyl-[sulfur-carrier protein] + Reduced acceptor <=> AMP + Thiocarboxy-[sulfur-carrier protein] + [Enzyme]-cysteine + Acceptor (R07461, EC 2.8.1.4). Catalysed by tRNA uracil 4-sulfurtransferase: thiI (GYO_3204).
Step 3: New starting compound: Glycine => Iminoglycine. Glycine + Oxygen <=> Iminoglycine + Hydrogen peroxide (R07463, EC 1.4.3.19). Catalysed by glycine oxidase: thiO (GYO_1472).
Step 4: 1-Deoxy-D-xylulose 5-phosphate + Iminoglycine + Thiocarboxy-[sulfur-carrier protein] => 2-[(2R,5Z)-2-Carboxy-4-methylthiazol-5(2H)-ylidene]ethyl phosphate. 1-Deoxy-D-xylulose 5-phosphate + Iminoglycine + Thiocarboxy-[sulfur-carrier protein] <=> 2-[(2R,5Z)-2-Carboxy-4-methylthiazol-5(2H)-ylidene]ethyl phosphate + Sulfur-carrier protein + 2 H2O (R10247, EC 2.8.1.10). Catalysed by thiazole synthase: thiG (GYO_1474).
Step 5: 2-[(2R,5Z)-2-Carboxy-4-methylthiazol-5(2H)-ylidene]ethyl phosphate <=> 2-(2-Carboxy-4-methylthiazol-5-yl)ethyl phosphate (R09977, EC 5.3.99.10). Catalysed by thiazole tautomerase (transcriptional regulator TenI): GYO_1471.
Step 6: New starting compound: Aminoimidazole ribotide => 4-Amino-2-methyl-5-(phosphooxymethyl)pyrimidine. Aminoimidazole ribotide + S-Adenosyl-L-methionine <=> 4-Amino-2-methyl-5-(phosphooxymethyl)pyrimidine + 5'-Deoxyadenosine + L-Methionine + Formate + CO (R03472, EC 4.1.99.17). Catalysed by phosphomethylpyrimidine synthase: thiC (GYO_1166).
Step 7: 4-Amino-2-methyl-5-(phosphooxymethyl)pyrimidine => 4-Amino-5-hydroxymethyl-2-methylpyrimidine diphosphate. ATP + 4-Amino-2-methyl-5-(phosphooxymethyl)pyrimidine <=> ADP + 4-Amino-5-hydroxymethyl-2-methylpyrimidine diphosphate (R04509, EC 2.7.4.7). Catalysed by hydroxymethylpyrimidine/phosphomethylpyrimidine kinase: GYO_1476.
Step 8: 4-Amino-5-hydroxymethyl-2-methylpyrimidine diphosphate + 2-(2-Carboxy-4-methylthiazol-5-yl)ethyl phosphate => Thiamin monophosphate. 4-Amino-5-hydroxymethyl-2-methylpyrimidine diphosphate + 2-(2-Carboxy-4-methylthiazol-5-yl)ethyl phosphate <=> Thiamin monophosphate + Diphosphate + CO2 (R10712, EC 2.5.1.3). Catalysed by thiamine-phosphate pyrophosphorylase: thiE (GYO_4224).
Step 9: Thiamin monophosphate => Thiamin diphosphate. ATP + Thiamin monophosphate <=> ADP + Thiamin diphosphate (R00617, EC 2.7.4.16). Catalysed by thiamine-monophosphate kinase: thiL (GYO_0853).

Siroheme biosynthesis, glutamyl-tRNA => siroheme (module M00846, complete in this genome)
Step 1: L-Glutamyl-tRNA(Glu) => (S)-4-Amino-5-oxopentanoate. Reaction R04109 (hemA), as in step 1 of module M00926.
Step 2: (S)-4-Amino-5-oxopentanoate => 5-Aminolevulinate. Reaction R02272 (GYO_1139, GYO_3056), as in step 2 of module M00926.
Step 3: 5-Aminolevulinate => Porphobilinogen. Reaction R00036 (hemB), as in step 3 of module M00926.
Step 4: Porphobilinogen => Hydroxymethylbilane. Reaction R00084 (hemC), as in step 4 of module M00926.
Step 5: Hydroxymethylbilane => Uroporphyrinogen III. Reaction R03165 (GYO_1531, GYO_3058, GYO_0535), as in step 5 of module M00926.
Step 6: Uroporphyrinogen III => Precorrin 2. 2 S-Adenosyl-L-methionine + Uroporphyrinogen III <=> 2 S-Adenosyl-L-homocysteine + Precorrin 2 (R03194, EC 2.1.1.107). Catalysed by uroporphyrin-III C-methyltransferase: cobA (GYO_1910); uroporphyrinogen III methyltransferase / synthase: GYO_0535.
Step 7: Precorrin 2 => Sirohydrochlorin. Precorrin 2 + NAD+ <=> Sirohydrochlorin + NADH + H+ (R03947, EC 1.3.1.76). Catalysed by precorrin-2 dehydrogenase: GYO_1912.
Step 8: Sirohydrochlorin => Siroheme. Siroheme + 2 H+ <=> Fe2+ + Sirohydrochlorin (R02864, EC 4.99.1.4). Catalysed by sirohydrochlorin ferrochelatase: GYO_1911.

Tetrahydrofolate biosynthesis, GTP => THF (module M00126, complete in this genome)
Step 1: GTP => Formamidopyrimidine nucleoside triphosphate. GTP + H2O <=> Formamidopyrimidine nucleoside triphosphate (R00428, EC 3.5.4.16). Catalysed by GTP cyclohydrolase IA: folE (GYO_2506); GTP cyclohydrolase IB: GYO_0541.
Step 2: Formamidopyrimidine nucleoside triphosphate => 2,5-Diaminopyrimidine nucleoside triphosphate. Formamidopyrimidine nucleoside triphosphate + H2O <=> 2,5-Diaminopyrimidine nucleoside triphosphate + Formate (R05046, EC 3.5.4.16). Catalysed by GTP cyclohydrolase IA: folE; GTP cyclohydrolase IB: GYO_0541.
Step 3: 2,5-Diaminopyrimidine nucleoside triphosphate <=> 2,5-Diamino-6-(5'-triphosphoryl-3',4'-trihydroxy-2'-oxopentyl)-amino-4-oxopyrimidine (R05048, EC 3.5.4.16). Catalysed by GTP cyclohydrolase IA: folE; GTP cyclohydrolase IB: GYO_0541.
Step 4: 2,5-Diamino-6-(5'-triphosphoryl-3',4'-trihydroxy-2'-oxopentyl)-amino-4-oxopyrimidine => 7,8-Dihydroneopterin 3'-triphosphate. 7,8-Dihydroneopterin 3'-triphosphate + H2O <=> 2,5-Diamino-6-(5'-triphosphoryl-3',4'-trihydroxy-2'-oxopentyl)-amino-4-oxopyrimidine (R04639, EC 3.5.4.16). Catalysed by GTP cyclohydrolase IA: folE; GTP cyclohydrolase IB: GYO_0541.
Step 5: 7,8-Dihydroneopterin 3'-triphosphate => Dihydroneopterin phosphate. Reaction R04638. No gene is listed for this step.
Step 6: Dihydroneopterin phosphate => 7,8-Dihydroneopterin. Reaction R04621. No gene is listed for this step.
- Alternative to steps 5-6: 7,8-Dihydroneopterin 3'-triphosphate => 7,8-Dihydroneopterin. 7,8-Dihydroneopterin 3'-triphosphate + 3 H2O <=> 7,8-Dihydroneopterin + 3 Orthophosphate (R04620, EC 3.1.3.1). Catalysed by alkaline phosphatase: phoB (GYO_0832), GYO_1229; alkaline phosphatase D: GYO_0463.
Step 7: 7,8-Dihydroneopterin => 6-(Hydroxymethyl)-7,8-dihydropterin. 7,8-Dihydroneopterin <=> Glycolaldehyde + 6-(Hydroxymethyl)-7,8-dihydropterin (R03504, EC 4.1.2.25). Catalysed by 7,8-dihydroneopterin aldolase/epimerase/oxygenase: folB (GYO_0092).
Step 8: 6-(Hydroxymethyl)-7,8-dihydropterin => 6-Hydroxymethyl-7,8-dihydropterin diphosphate. ATP + 6-(Hydroxymethyl)-7,8-dihydropterin <=> AMP + 6-Hydroxymethyl-7,8-dihydropterin diphosphate (R03503, EC 2.7.6.3). Catalysed by 2-amino-4-hydroxy-6-hydroxymethyldihydropteridine diphosphokinase: folK (GYO_0093).
Step 9: From the product of step 7: 6-(Hydroxymethyl)-7,8-dihydropterin => Dihydropteroate. 6-(Hydroxymethyl)-7,8-dihydropterin + 4-Aminobenzoate <=> Dihydropteroate + H2O (R03066, EC 2.5.1.15). Catalysed by dihydropteroate synthase: folP (GYO_0091).
Step 10: From the product of step 8: 6-Hydroxymethyl-7,8-dihydropterin diphosphate => Dihydropteroate. 6-Hydroxymethyl-7,8-dihydropterin diphosphate + 4-Aminobenzoate <=> Diphosphate + Dihydropteroate (R03067, EC 2.5.1.15). Catalysed by dihydropteroate synthase: folP.
Step 11: Dihydropteroate => Dihydrofolate. ATP + Dihydropteroate + L-Glutamate <=> ADP + Orthophosphate + Dihydrofolate (R02237, EC 6.3.2.12, 6.3.2.17). Catalysed by dihydrofolate synthase / folylpolyglutamate synthase: GYO_3051.
Step 12: Dihydrofolate <=> Tetrahydrofolate. Tetrahydrofolate + NAD+ <=> Dihydrofolate + NADH + H+ (R00936, EC 1.5.1.3). Catalysed by dihydrofolate reductase: GYO_2404. Alternatively: Tetrahydrofolate + NADP+ <=> Dihydrofolate + NADPH + H+ (R00939, EC 1.5.1.3). Catalysed by dihydrofolate reductase: GYO_2404.

Pyrimidine ribonucleotide biosynthesis, UMP => UDP/UTP,CDP/CTP (module M00052, complete in this genome)
Step 1: UMP <=> UDP. ATP + UMP <=> ADP + UDP (R00158, EC 2.7.4.22). Catalysed by uridylate kinase: pyrH (GYO_2006).
Step 2: UDP <=> UTP. ATP + UDP <=> ADP + UTP (R00156, EC 2.7.4.6). Catalysed by nucleoside-diphosphate kinase: GYO_2501.
Step 3: UTP => CTP. ATP + UTP + Ammonia <=> ADP + Orthophosphate + CTP (R00571, EC 6.3.4.2). Catalysed by CTP synthase: pyrG (GYO_4093). Alternatively: ATP + UTP + L-Glutamine + H2O <=> ADP + Orthophosphate + CTP + L-Glutamate (R00573, EC 6.3.4.2). Catalysed by CTP synthase: pyrG.
Step 4: CTP <=> CDP. ATP + CDP <=> ADP + CTP (R00570, EC 2.7.4.6). Catalysed by nucleoside-diphosphate kinase: GYO_2501.

NAD biosynthesis, aspartate => quinolinate => NAD (module M00115, complete in this genome)
Step 1: L-Aspartate => Iminoaspartate. L-Aspartate + Oxygen <=> Iminoaspartate + Hydrogen peroxide (R00481, EC 1.4.3.16). Catalysed by L-aspartate oxidase: nadB (GYO_3027).
Step 2: Iminoaspartate => Quinolinate. Quinolinate + 2 H2O + Orthophosphate <=> Iminoaspartate + Glycerone phosphate (R04292, EC 2.5.1.72). Catalysed by quinolinate synthase: nadA (GYO_3025).
Step 3: Quinolinate => Nicotinate D-ribonucleotide. Nicotinate D-ribonucleotide + Diphosphate + CO2 <=> Quinolinate + 5-Phospho-alpha-D-ribose 1-diphosphate (R03348, EC 2.4.2.19). Catalysed by nicotinate-nucleotide pyrophosphorylase (carboxylating): nadC (GYO_3026).
Step 4: Nicotinate D-ribonucleotide => Deamino-NAD+. ATP + Nicotinate D-ribonucleotide <=> Diphosphate + Deamino-NAD+ (R03005, EC 2.7.7.18). Catalysed by nicotinate-nucleotide adenylyltransferase: nadD (GYO_2834).
Step 5: Deamino-NAD+ => NAD+. ATP + Deamino-NAD+ + Ammonia <=> AMP + Diphosphate + NAD+ (R00189, EC 6.3.1.5). Catalysed by NAD+ synthase: nadE (GYO_0517).

Pantothenate biosynthesis, valine/L-aspartate => pantothenate (module M00119, complete in this genome)
Step 1: L-Valine <=> 3-Methyl-2-oxobutanoic acid. L-Valine + 2-Oxoglutarate <=> 3-Methyl-2-oxobutanoic acid + L-Glutamate (R01214, EC 2.6.1.42). Catalysed by branched-chain amino acid aminotransferase: GYO_0437, GYO_4256.
Step 2: 3-Methyl-2-oxobutanoic acid => 2-Dehydropantoate. 5,10-Methylenetetrahydrofolate + 3-Methyl-2-oxobutanoic acid + H2O <=> Tetrahydrofolate + 2-Dehydropantoate (R01226, EC 2.1.2.11). Catalysed by 3-methyl-2-oxobutanoate hydroxymethyltransferase: panB (GYO_2469).
Step 3: 2-Dehydropantoate => (R)-Pantoate. (R)-Pantoate + NADP+ <=> 2-Dehydropantoate + NADPH + H+ (R02472, EC 1.1.1.169). Catalysed by 2-dehydropantoate 2-reductase: GYO_1780, GYO_1857.
Step 4: New starting compound: L-Aspartate => beta-Alanine. L-Aspartate <=> beta-Alanine + CO2 (R00489, EC 4.1.1.11). Catalysed by aspartate 1-decarboxylase: panD (GYO_2467).
Step 5: (R)-Pantoate + beta-Alanine => Pantothenate. ATP + (R)-Pantoate + beta-Alanine <=> AMP + Diphosphate + Pantothenate (R02473, EC 6.3.2.1). Catalysed by pantoate--beta-alanine ligase: panC (GYO_2468).

Coenzyme A biosynthesis, pantothenate => CoA (module M00120, complete in this genome)
Step 1: Pantothenate => D-4'-Phosphopantothenate. ATP + Pantothenate <=> ADP + D-4'-Phosphopantothenate (R03018, EC 2.7.1.33). Catalysed by type I pantothenate kinase: coaA (GYO_2619); type III pantothenate kinase: GYO_0083.
Step 2: D-4'-Phosphopantothenate => (R)-4'-Phosphopantothenoyl-L-cysteine. CTP + D-4'-Phosphopantothenate + L-Cysteine <=> CMP + Diphosphate + (R)-4'-Phosphopantothenoyl-L-cysteine (R04231, EC 6.3.2.5). Catalysed by phosphopantothenoylcysteine decarboxylase / phosphopantothenate---cysteine ligase: coaBC (GYO_1919).
Step 3: (R)-4'-Phosphopantothenoyl-L-cysteine => Pantetheine 4'-phosphate. (R)-4'-Phosphopantothenoyl-L-cysteine <=> Pantetheine 4'-phosphate + CO2 (R03269, EC 4.1.1.36). Catalysed by phosphopantothenoylcysteine decarboxylase / phosphopantothenate---cysteine ligase: coaBC.
Step 4: Pantetheine 4'-phosphate => Dephospho-CoA. ATP + Pantetheine 4'-phosphate <=> Diphosphate + Dephospho-CoA (R03035, EC 2.7.7.3). Catalysed by pantetheine-phosphate adenylyltransferase: coaD (GYO_1847).
Step 5: Dephospho-CoA => CoA. ATP + Dephospho-CoA <=> ADP + CoA (R00130, EC 2.7.1.24). Catalysed by dephospho-CoA kinase: coaE (GYO_3156).

Biotin biosynthesis, pimeloyl-ACP/CoA => biotin (module M00123, complete in this genome)
Step 1: Pimeloyl-[acyl-carrier protein] => 8-Amino-7-oxononanoate. Pimeloyl-[acyl-carrier protein] + L-Alanine <=> 8-Amino-7-oxononanoate + Acyl-carrier protein + CO2 (R10124, EC 2.3.1.47). Catalysed by 8-amino-7-oxononanoate synthase: bioF (GYO_3270).
Step 2: New starting compound: Pimeloyl-CoA => 8-Amino-7-oxononanoate. Pimeloyl-CoA + L-Alanine <=> 8-Amino-7-oxononanoate + CoA + CO2 (R03210, EC 2.3.1.47). Catalysed by 8-amino-7-oxononanoate synthase: bioF.
Step 3: 8-Amino-7-oxononanoate => 7,8-Diaminononanoate. Reaction R03231. No gene is listed for this step.
- Alternative to step 3: 8-Amino-7-oxononanoate => 7,8-Diaminononanoate. L-Lysine + 8-Amino-7-oxononanoate <=> L-2-Aminoadipate 6-semialdehyde + 7,8-Diaminononanoate (R10699, EC 2.6.1.105). Catalysed by lysine---8-amino-7-oxononanoate aminotransferase: bioA (GYO_3271).
Step 4: 7,8-Diaminononanoate => Dethiobiotin. ATP + 7,8-Diaminononanoate + CO2 <=> ADP + Orthophosphate + Dethiobiotin (R03182, EC 6.3.3.3). Catalysed by dethiobiotin synthetase: bioD (GYO_3269).
Step 5: Dethiobiotin => Biotin. Dethiobiotin + Sulfur donor + 2 S-Adenosyl-L-methionine + 2 e- + 2 H+ <=> Biotin + 2 L-Methionine + 2 5'-Deoxyadenosine (R01078, EC 2.8.1.6). Catalysed by biotin synthase: bioB (GYO_3268).

Molybdenum cofactor biosynthesis, GTP => molybdenum cofactor (module M00880, complete in this genome)
Step 1: GTP => (8S)-3',8-Cyclo-7,8-dihydroguanosine 5'-triphosphate. GTP + S-Adenosyl-L-methionine + Reduced acceptor <=> (8S)-3',8-Cyclo-7,8-dihydroguanosine 5'-triphosphate + 5'-Deoxyadenosine + L-Methionine + Acceptor (R09394, EC 4.1.99.22). Catalysed by GTP 3',8-cyclase: moaA (GYO_4041).
